# Metabolic pathways - Pseudomonas maumuensis (part 7 of 9)
KEGG pathway pmam01100
Organism: Pseudomonas maumuensis (Prokaryotes > Bacteria > other Gammaproteobacteria > Pseudomonas)
Projected from a reference pathway through KEGG orthologs, so not all of it need apply to this organism.

Further reactions:
alpha-Aminopropiononitrile <=> Alanine. alpha-Aminopropiononitrile + 2 H2O <=> Alanine + Ammonia (R03542, EC 3.5.5.1). Catalysed by nitrilase: KSS90_09480.
gamma-Amino-gamma-cyanobutanoate <=> Glutamate. gamma-Amino-gamma-cyanobutanoate + 2 H2O <=> Glutamate + Ammonia (R01887, EC 3.5.5.1). Catalysed by nitrilase: KSS90_09480.
Oxaloacetate <=> Pyruvate. Oxaloacetate <=> Pyruvate + CO2 (R00217, EC 4.1.1.112). Catalysed by oxaloacetate decarboxylase: KSS90_20675.
Pyruvate <=> (S)-Lactate. (S)-Lactate + 2 Ferricytochrome c <=> Pyruvate + 2 Ferrocytochrome c + 2 H+ (R00196, EC 1.1.2.3). Catalysed by L-lactate dehydrogenase (cytochrome): lldD (KSS90_22440).
Acetate <=> Acetyl adenylate. ATP + Acetate <=> Diphosphate + Acetyl adenylate (R00316, EC 6.2.1.1). Catalysed by acetyl-CoA synthetase: acs, KSS90_17210.
Acetyl adenylate <=> Acetyl-CoA. Acetyl adenylate + CoA <=> AMP + Acetyl-CoA (R00236, EC 6.2.1.1). Catalysed by acetyl-CoA synthetase: acs, KSS90_17210.
Acetaldehyde <=> Acetate. Acetaldehyde + NADP+ + H2O <=> Acetate + NADPH + H+ (R00711, EC 1.2.1.-). Catalysed by aldehyde dehydrogenase: KSS90_02990.
Acetaldehyde <=> Phosphonoacetaldehyde. Phosphonoacetaldehyde + H2O <=> Acetaldehyde + Orthophosphate (R00747, EC 3.11.1.1). Catalysed by phosphonoacetaldehyde hydrolase: KSS90_17245.
(R)-Lactate <=> Methylglyoxal. (R)-Lactate <=> Methylglyoxal + H2O (R09796, EC 4.2.1.130). Catalysed by D-lactate dehydratase / protein deglycase: hchA (KSS90_10645).
Pyruvate <=> Acetyl-CoA. Pyruvate + CoA + NAD+ <=> Acetyl-CoA + CO2 + NADH + H+ (R00209, EC 1.2.1.104). Catalysed by pyruvate dehydrogenase E1 component: aceE (KSS90_01850), mdeB (KSS90_21285); dihydrolipoyl dehydrogenase: lpdA; pyruvate dehydrogenase E2 component (dihydrolipoyllysine-residue acetyltransferase): aceF (KSS90_01845).
Pyruvate <=> (R)-Lactate. (R)-Lactate + Acceptor <=> Pyruvate + Reduced acceptor (R00297, EC 1.1.99.6). Catalysed by D-lactate dehydrogenase: KSS90_22445.
Pyruvate <=> (R)-Lactate. (R)-Lactate + NAD+ <=> Pyruvate + NADH + H+ (R00704, EC 1.1.1.28). Catalysed by D-lactate dehydrogenase: KSS90_19365.
Pyruvate <=> L-Cysteine. L-Cysteine + H2O <=> Hydrogen sulfide + Pyruvate + Ammonia (R00782, EC 4.4.1.1). Catalysed by cystathionine gamma-lyase: KSS90_06685.
L-Cystine <=> Thiocysteine. L-Cystine + H2O <=> Pyruvate + Ammonia + Thiocysteine (R02408, EC 4.4.1.1). Catalysed by cystathionine gamma-lyase: KSS90_06685.
L-Cysteate <=> 3-Sulfopyruvate. L-Cysteate + 2-Oxoglutarate <=> 3-Sulfopyruvate + L-Glutamate (R02433, EC 2.6.1.1). Catalysed by aspartate aminotransferase: KSS90_10075; aspartate aminotransferase: KSS90_07560.
D-Alanine <=> D-Alanyl-D-alanine. ATP + 2 D-Alanine <=> ADP + Orthophosphate + D-Alanyl-D-alanine (R01150, EC 6.3.2.4). Catalysed by D-alanine-D-alanine ligase: KSS90_21125.
D-Alanine <=> O-D-Alanyl-poly(ribitol phosphate). ATP + D-Alanine + Poly(ribitol phosphate) <=> AMP + Diphosphate + O-D-Alanyl-poly(ribitol phosphate) (R02718, EC 6.1.1.13). Catalysed by D-alanine--poly(phosphoribitol) ligase subunit 1: KSS90_07830.
Pyruvate <=> Mercaptopyruvate. Mercaptopyruvate + Thioredoxin <=> Hydrogen sulfide + Pyruvate + Thioredoxin disulfide (R03105, EC 2.8.1.2). Catalysed by thiosulfate/3-mercaptopyruvate sulfurtransferase: rhdA (KSS90_22900), KSS90_23975.
Pyruvate <=> Acetate. Pyruvate + Ubiquinone + H2O <=> Acetate + Ubiquinol + CO2 (R03145, EC 1.2.5.1). Catalysed by pyruvate dehydrogenase (quinone): KSS90_13130.
3-Sulfinylpyruvate <=> 3-Sulfino-L-alanine. 3-Sulfino-L-alanine + 2-Oxoglutarate <=> 3-Sulfinylpyruvate + L-Glutamate (R02619, EC 2.6.1.1). Catalysed by aspartate aminotransferase: KSS90_10075; aspartate aminotransferase: KSS90_07560.
L-Cysteine + [Enzyme]-cysteine <=> [Enzyme]-S-sulfanylcysteine. [Enzyme]-cysteine + L-Cysteine <=> [Enzyme]-S-sulfanylcysteine + L-Alanine (R07460, EC 2.8.1.7). Catalysed by cysteine desulfurase: KSS90_04915, KSS90_14410.
Mercaptopyruvate <=> L-Cysteine. L-Cysteine + 2-Oxoglutarate <=> Mercaptopyruvate + Glutamate (R00896, EC 2.6.1.1). Catalysed by aspartate aminotransferase: KSS90_10075; aspartate aminotransferase: KSS90_07560.
Phosphoenolpyruvate <=> Pyruvate. Nucleoside triphosphate + Pyruvate <=> NDP + Phosphoenolpyruvate (R02320, EC 2.7.1.40). Catalysed by pyruvate kinase: pyk.
Oxaloacetate <=> L-Aspartate. L-Aspartate + H2O + Oxygen <=> Oxaloacetate + Ammonia + Hydrogen peroxide (R00357, EC 1.4.3.16). Catalysed by L-aspartate oxidase: nadB.
Glyoxylate <=> Glycolate. Glycolate + NAD+ <=> Glyoxylate + NADH + H+ (R00717, EC 1.1.1.29). Catalysed by glycerate dehydrogenase: KSS90_04570.
2-Oxoglutarate <=> Succinyl-CoA. 2-Oxoglutarate + CoA + NAD+ <=> Succinyl-CoA + CO2 + NADH + H+ (R08549, EC 1.2.1.105). Catalysed by 2-oxoglutarate dehydrogenase E1 component: KSS90_08780; dihydrolipoyl dehydrogenase: lpdA; 2-oxoglutarate dehydrogenase E2 component (dihydrolipoamide succinyltransferase): odhB.
D-Glutamate <=> D-Glutamine. D-Glutamine + H2O <=> D-Glutamate + Ammonia (R01579, EC 3.5.1.2, 3.5.1.38). Catalysed by glutaminase: glsB; glutamin-(asparagin-)ase: KSS90_16255.
5'-Methylthioadenosine <=> 5'-S-Methyl-5'-thioinosine. 5'-Methylthioadenosine + H2O <=> 5'-S-Methyl-5'-thioinosine + Ammonia (R09660, EC 3.5.4.31). Catalysed by 5-methylthioadenosine/S-adenosylhomocysteine deaminase: KSS90_19175.
Succinate semialdehyde <=> 2,4-Dihydroxyhept-2-enedioate. Succinate semialdehyde + Pyruvate <=> 2,4-Dihydroxyhept-2-enedioate (R01647, EC 4.1.2.52). Catalysed by 4-hydroxy-2-oxoheptanedioate aldolase: hpaI (KSS90_12410).
2-Methylpropanoyl-CoA <=> 2-Methylprop-2-enoyl-CoA. 2-Methylpropanoyl-CoA + Acceptor <=> 2-Methylprop-2-enoyl-CoA + Reduced acceptor (R02661, EC 1.3.8.1, 1.3.8.7). Catalysed by butyryl-CoA dehydrogenase: KSS90_17195; acyl-CoA dehydrogenase: KSS90_14255, KSS90_16280.
2-Methylprop-2-enoyl-CoA <=> (S)-3-Hydroxyisobutyryl-CoA. 2-Methylprop-2-enoyl-CoA + H2O <=> (S)-3-Hydroxyisobutyryl-CoA (R04224, EC 4.2.1.17). Catalysed by enoyl-CoA hydratase: KSS90_12690, KSS90_17190; 3-hydroxyacyl-CoA dehydrogenase / enoyl-CoA hydratase / 3-hydroxybutyryl-CoA epimerase / enoyl-CoA isomerase: fadB.
(S)-3-Hydroxyisobutyrate <=> (S)-Methylmalonate semialdehyde. (S)-3-Hydroxyisobutyrate + NAD+ <=> (S)-Methylmalonate semialdehyde + NADH + H+ (R05066, EC 1.1.1.31). Catalysed by 3-hydroxyisobutyrate dehydrogenase: mmsB (KSS90_03870).
(S)-Methylmalonate semialdehyde <=> Propanoyl-CoA. (S)-Methylmalonate semialdehyde + CoA + NAD+ <=> Propanoyl-CoA + CO2 + NADH + H+ (R00935, EC 1.2.1.27). Catalysed by malonate-semialdehyde dehydrogenase (acetylating) / methylmalonate-semialdehyde dehydrogenase: KSS90_03800, KSS90_03865.
(S)-Methylmalonate semialdehyde <=> L-3-Aminoisobutanoate. L-Alanine + (S)-Methylmalonate semialdehyde <=> Pyruvate + L-3-Aminoisobutanoate (R04187, EC 2.6.1.18). Catalysed by beta-alanine--pyruvate transaminase: KSS90_03795.
2-Methylpropanoyl-CoA <=> [Dihydrolipoyllysine-residue (2-methylpropanoyl)transferase] S-(2-methylpropanoyl)dihydrolipoyllysine. 2-Methylpropanoyl-CoA + Enzyme N6-(dihydrolipoyl)lysine <=> CoA + [Dihydrolipoyllysine-residue (2-methylpropanoyl)transferase] S-(2-methylpropanoyl)dihydrolipoyllysine (R02662, EC 2.3.1.168). Catalysed by 2-oxoisovalerate dehydrogenase E2 component (dihydrolipoyl transacylase): KSS90_07895.
D-Phenylalanine <=> Phenylpyruvate. D-Phenylalanine + H2O + Quinone <=> Phenylpyruvate + Ammonia + Hydroquinone (R01374, EC 1.4.5.1). Catalysed by D-amino-acid dehydrogenase: KSS90_08170, dadA (KSS90_24810).
Phenylpyruvate <=> 2-Hydroxyphenylacetate. Phenylpyruvate + Oxygen <=> 2-Hydroxyphenylacetate + CO2 (R01372, EC 1.13.11.27). Catalysed by 4-hydroxyphenylpyruvate dioxygenase: hppD.
2-Phenylacetamide <=> Phenylacetic acid. 2-Phenylacetamide + H2O <=> Phenylacetic acid + Ammonia (R02540, EC 3.5.1.4). Catalysed by amidase: KSS90_10830, KSS90_11095.
Phenylacetic acid <=> Phenylacetaldehyde. Phenylacetaldehyde + NAD+ + H2O <=> Phenylacetic acid + NADH + H+ (R02536, EC 1.2.1.39). Catalysed by phenylacetaldehyde dehydrogenase: KSS90_11355, KSS90_12085.
L-Phenylalanine <=> N-Acetyl-L-phenylalanine. Acetyl-CoA + L-Phenylalanine <=> CoA + N-Acetyl-L-phenylalanine (R00693, EC 2.3.1.53). Catalysed by L-phenylalanine/L-methionine N-acetyltransferase: KSS90_13460.
L-Phenylalanine <=> 2-Phenylacetamide. L-Phenylalanine + Oxygen <=> 2-Phenylacetamide + CO2 (R00698, EC 1.11.1.21). Catalysed by catalase-peroxidase: katG (KSS90_10530).
L-Phenylalanine <=> Phenethylamine. L-Phenylalanine <=> Phenethylamine + CO2 (R00699, EC 4.1.1.28). Catalysed by aromatic-L-amino-acid/L-tryptophan decarboxylase: KSS90_11070.
L-Phenylalanine <=> L-Tyrosine. Tetrahydrobiopterin + L-Phenylalanine + Oxygen <=> Dihydrobiopterin + L-Tyrosine + H2O (R01795, EC 1.14.16.1). Catalysed by phenylalanine-4-hydroxylase: phhA (KSS90_07570).
4-Hydroxyphenylacetaldehyde <=> 4-Hydroxyphenylacetate. 4-Hydroxyphenylacetaldehyde + NAD+ + H2O <=> 4-Hydroxyphenylacetate + NADH + H+ (R02695, EC 1.2.1.39). Catalysed by phenylacetaldehyde dehydrogenase: KSS90_11355, KSS90_12085.
4-Hydroxyphenylacetate <=> 3,4-Dihydroxyphenylacetate. 4-Hydroxyphenylacetate + Oxygen + NADH + H+ <=> 3,4-Dihydroxyphenylacetate + NAD+ + H2O (R02698, EC 1.14.14.9). Catalysed by 4-hydroxyphenylacetate 3-monooxygenase: KSS90_12090.
Mandelonitrile <=> Prunasin. Prunasin + H2O <=> Mandelonitrile + D-Glucose (R02558, EC 3.2.1.21). Catalysed by beta-glucosidase: bglX (KSS90_20600).
Prunasin <=> Amygdalin. Prunasin + D-Glucose <=> Amygdalin + H2O (R02985, EC 3.2.1.21). Catalysed by beta-glucosidase: bglX.
Quercetin <=> Isoquercitrin. Isoquercitrin + H2O <=> Quercetin + beta-D-Glucose (R13065, EC 3.2.1.21). Catalysed by beta-glucosidase: bglX.
4-Coumaryl alcohol <=> p-Hydroxyphenyl lignin (R04007, EC 1.11.1.21). Catalysed by catalase-peroxidase: katG.
Coniferyl alcohol <=> Guaiacyl lignin (R02596, EC 1.11.1.21). Catalysed by catalase-peroxidase: katG.
Sinapyl alcohol <=> Syringyl lignin (R03919, EC 1.11.1.21). Catalysed by catalase-peroxidase: katG.
Itaconate <=> Itaconyl-CoA. ATP + Itaconate + CoA <=> ADP + Orthophosphate + Itaconyl-CoA (R02404, EC 6.2.1.5). Catalysed by succinyl-CoA synthetase alpha subunit: sucD; succinyl-CoA synthetase beta subunit: sucC.
GTP <=> GMP. GTP + H2O <=> GMP + Diphosphate (R00426, EC 3.6.1.9). Catalysed by nucleoside triphosphate diphosphatase: mazG.
GTP <=> Guanosine 3'-diphosphate 5'-triphosphate. ATP + GTP <=> AMP + Guanosine 3'-diphosphate 5'-triphosphate (R00429, EC 2.7.6.5). Catalysed by GTP pyrophosphokinase: relA (KSS90_19335); GTP diphosphokinase / guanosine-3',5'-bis(diphosphate) 3'-diphosphatase: spoT (KSS90_24975).
Guanosine 3'-diphosphate 5'-triphosphate <=> Guanosine 3',5'-bis(diphosphate). Guanosine 3'-diphosphate 5'-triphosphate + H2O <=> Guanosine 3',5'-bis(diphosphate) + Orthophosphate (R03409, EC 3.6.1.11, 3.6.1.40). Catalysed by exopolyphosphatase / guanosine-5'-triphosphate,3'-diphosphate pyrophosphatase: ppx (KSS90_24515).
Guanosine 3',5'-bis(diphosphate) <=> GDP. Guanosine 3',5'-bis(diphosphate) + H2O <=> GDP + Diphosphate (R00336, EC 3.1.7.2). Catalysed by GTP diphosphokinase / guanosine-3',5'-bis(diphosphate) 3'-diphosphatase: spoT.
GDP <=> GTP. GTP + Pyruvate <=> GDP + Phosphoenolpyruvate (R00430, EC 2.7.1.40). Catalysed by pyruvate kinase: pyk.
GTP <=> 3',5'-Cyclic GMP. GTP <=> 3',5'-Cyclic GMP + Diphosphate (R00434, EC 4.6.1.1). Catalysed by adenylate cyclase, class 1: KSS90_00730.
Guanine <=> GMP. GMP + Diphosphate <=> Guanine + 5-Phospho-alpha-D-ribose 1-diphosphate (R01229, EC 2.4.2.22, 2.4.2.8). Catalysed by hypoxanthine phosphoribosyltransferase: KSS90_04485; xanthine phosphoribosyltransferase: KSS90_24785.
Xanthine <=> Xanthosine 5'-phosphate. Xanthosine 5'-phosphate + Diphosphate <=> Xanthine + 5-Phospho-alpha-D-ribose 1-diphosphate (R02142, EC 2.4.2.22, 2.4.2.8). Catalysed by hypoxanthine phosphoribosyltransferase: KSS90_04485; xanthine phosphoribosyltransferase: KSS90_24785.
Xanthosine 5'-phosphate <=> Xanthosine. Xanthosine 5'-phosphate + H2O <=> Xanthosine + Orthophosphate (R02719, EC 3.1.3.5). Catalysed by 5'-nucleotidase: KSS90_11445; 5'/3'-nucleotidase: surE.
Xanthosine <=> Xanthine. Xanthosine + Orthophosphate <=> Xanthine + alpha-D-Ribose 1-phosphate (R02297, EC 2.4.2.1). Catalysed by purine/pyrimidine-nucleoside phosphorylase: KSS90_08610.
dGTP <=> dGMP. dGTP + H2O <=> dGMP + Diphosphate (R01855, EC 3.6.1.-). Catalysed by XTP/dITP diphosphohydrolase: rdgB (KSS90_23880).
dGTP <=> Deoxyguanosine. dGTP + H2O <=> Deoxyguanosine + Triphosphate (R01856, EC 3.1.5.1). Catalysed by dGTPase: KSS90_17845.
Deoxyguanosine <=> dGMP. dGMP + H2O <=> Deoxyguanosine + Orthophosphate (R01968, EC 3.1.3.5). Catalysed by 5'-nucleotidase: KSS90_11445; 5'/3'-nucleotidase: surE.
Dihydrofolate <=> Folate. Dihydrofolate + NAD+ <=> Folate + NADH + H+ (R02235, EC 1.5.1.3). Catalysed by dihydrofolate reductase: KSS90_24060.
Folate <=> Tetrahydrofolate. Tetrahydrofolate + 2 NAD+ <=> Folate + 2 NADH + 2 H+ (R00937, EC 1.5.1.3). Catalysed by dihydrofolate reductase: KSS90_24060.
Tetrahydrofolate <=> 10-Formyltetrahydrofolate. 10-Formyltetrahydrofolate + H2O <=> Formate + Tetrahydrofolate (R00944, EC 3.5.1.10). Catalysed by formyltetrahydrofolate deformylase: purU (KSS90_01775), purU (KSS90_20805).
Folinic acid <=> 5,10-Methenyltetrahydrofolate. ATP + Folinic acid + H+ <=> ADP + Orthophosphate + 5,10-Methenyltetrahydrofolate (R02301, EC 6.3.3.2). Catalysed by 5-formyltetrahydrofolate cyclo-ligase: KSS90_01025.
Tetrahydrofolate <=> 10-Formyltetrahydrofolate. L-Methionyl-tRNA + 10-Formyltetrahydrofolate <=> Tetrahydrofolate + N-Formylmethionyl-tRNA (R03940, EC 2.1.2.9). Catalysed by methionyl-tRNA formyltransferase: fmt (KSS90_00105).
Tetrahydrofolate <=> 5,10-Methenyltetrahydrofolate. 5'-Phosphoribosylglycinamide + 5,10-Methenyltetrahydrofolate + H2O <=> 5'-Phosphoribosyl-N-formylglycinamide + Tetrahydrofolate (R04326, EC 2.1.2.2). Catalysed by phosphoribosylglycinamide formyltransferase 1: purN.
Folate <=> Tetrahydrofolate. Tetrahydrofolate + 2 NADP+ <=> Folate + 2 NADPH + 2 H+ (R00940, EC 1.5.1.3). Catalysed by dihydrofolate reductase: KSS90_24060.
Dihydrofolate <=> Folate. Dihydrofolate + NADP+ <=> Folate + NADPH + H+ (R02236, EC 1.5.1.3). Catalysed by dihydrofolate reductase: KSS90_24060.
L-Methionine <=> Methanethiol. O-Acetyl-L-homoserine + Methanethiol <=> L-Methionine + Acetate (R00651, EC 2.5.1.49). Catalysed by O-acetylhomoserine (thiol)-lyase: KSS90_10970.
Thiosulfate <=> Sulfite. Thiosulfate + Cyanide ion <=> Sulfite + Thiocyanate (R01931, EC 2.8.1.1). Catalysed by thiosulfate/3-mercaptopyruvate sulfurtransferase: rhdA, KSS90_23975; thiosulfate sulfurtransferase: glpE (KSS90_02160).
P1,P4-Bis(5'-adenosyl)tetraphosphate <=> ADP. P1,P4-Bis(5'-adenosyl)tetraphosphate + H2O <=> 2 ADP (R00125, EC 3.6.1.41). Catalysed by bis(5'-nucleosyl)-tetraphosphatase (symmetrical): KSS90_02165.
AMP <=> Adenine. AMP + H2O <=> Adenine + D-Ribose 5-phosphate (R00182, EC 3.2.2.4). Catalysed by AMP nucleosidase: amn (KSS90_03205); pyrimidine/purine-5'-nucleotide nucleosidase: ppnN (KSS90_15280).
Adenosine <=> Adenine. Adenosine + Orthophosphate <=> Adenine + alpha-D-Ribose 1-phosphate (R01561, EC 2.4.2.1). Catalysed by purine-nucleoside/S-methyl-5'-thioadenosine phosphorylase / adenosine deaminase: pgeF; purine/pyrimidine-nucleoside phosphorylase: KSS90_08610.
AMP <=> Adenine. AMP + Diphosphate <=> Adenine + 5-Phospho-alpha-D-ribose 1-diphosphate (R00190, EC 2.4.2.7). Catalysed by adenine phosphoribosyltransferase: KSS90_08525.
ATP <=> AMP. ATP + H2O <=> AMP + Diphosphate (R00087, EC 3.6.1.9). Catalysed by nucleoside triphosphate diphosphatase: mazG.
ATP <=> 3',5'-Cyclic AMP. ATP <=> 3',5'-Cyclic AMP + Diphosphate (R00089, EC 4.6.1.1). Catalysed by adenylate cyclase, class 1: KSS90_00730.
3',5'-Cyclic AMP <=> AMP. 3',5'-Cyclic AMP + H2O <=> AMP (R00191, EC 3.1.4.53). Catalysed by 3',5'-cyclic-AMP phosphodiesterase: cpdA (KSS90_22955).
dATP <=> dADP. dATP + Pyruvate <=> dADP + Phosphoenolpyruvate (R01138, EC 2.7.1.40). Catalysed by pyruvate kinase: pyk.
dADP <=> dAMP. ATP + dAMP <=> ADP + dADP (R01547, EC 2.7.4.3). Catalysed by adenylate kinase: adk.
dAMP <=> Deoxyadenosine. dAMP + H2O <=> Deoxyadenosine + Orthophosphate (R02088, EC 3.1.3.5). Catalysed by 5'-nucleotidase: KSS90_11445; 5'/3'-nucleotidase: surE.
Methanesulfonic acid <=> Sulfite. Methanesulfonic acid + Reduced FMN + Oxygen <=> FMN + Sulfite + H2O + Formaldehyde (R10206, EC 1.14.14.34, 1.14.14.5). Catalysed by FMN reductase: ssuE (KSS90_24430); alkanesulfonate monooxygenase: ssuD (KSS90_24420).
L-Methionine <=> Methanethiol. L-Methionine + H2O <=> Methanethiol + Ammonia + 2-Oxobutanoate (R00654, EC 4.4.1.11). Catalysed by methionine-gamma-lyase: KSS90_21290.
L-Methionine <=> L-Methionine S-oxide. L-Methionine + Thioredoxin disulfide + H2O <=> L-Methionine S-oxide + Thioredoxin (R02025, EC 1.8.4.14). Catalysed by L-methionine (R)-S-oxide reductase: KSS90_18705.
Cob(I)yrinate a,c diamide <=> Adenosyl cobyrinate a,c diamide. Cob(I)yrinate a,c diamide + ATP <=> Adenosyl cobyrinate a,c diamide + Triphosphate (R05220, EC 2.5.1.17). Catalysed by cob(I)alamin adenosyltransferase: KSS90_21075; cob(I)alamin adenosyltransferase: cobO.
1-(5'-Phosphoribosyl)-5-amino-4-imidazolecarboxamide <=> 5-Amino-4-imidazolecarboxyamide. 1-(5'-Phosphoribosyl)-5-amino-4-imidazolecarboxamide + Diphosphate <=> 5-Amino-4-imidazolecarboxyamide + 5-Phospho-alpha-D-ribose 1-diphosphate (R04378, EC 2.4.2.7). Catalysed by adenine phosphoribosyltransferase: KSS90_08525.
Hypoxanthine <=> Adenine. Adenine + H2O <=> Hypoxanthine + Ammonia (R01244, EC 3.5.4.2). Catalysed by adenine deaminase: KSS90_03770.
IMP <=> Hypoxanthine. IMP + Diphosphate <=> Hypoxanthine + 5-Phospho-alpha-D-ribose 1-diphosphate (R01132, EC 2.4.2.8). Catalysed by hypoxanthine phosphoribosyltransferase: KSS90_04485.
Dimethylallyl diphosphate <=> tRNA containing 6-isopentenyladenosine. Dimethylallyl diphosphate + tRNA adenine <=> Diphosphate + tRNA containing 6-isopentenyladenosine (R01122, EC 2.5.1.75). Catalysed by tRNA dimethylallyltransferase: miaA (KSS90_22835).
3-Methyl-2-oxobutanoic acid <=> L-Valine. L-Valine + Pyruvate <=> 3-Methyl-2-oxobutanoic acid + L-Alanine (R01215, EC 2.6.1.66). Catalysed by alanine-synthesizing transaminase: KSS90_18730.
3-Methyl-2-oxobutanoic acid <=> L-Valine. L-Valine + H2O + NAD+ <=> 3-Methyl-2-oxobutanoic acid + Ammonia + NADH + H+ (R01434, EC 1.4.1.9). Catalysed by leucine dehydrogenase: KSS90_21670.
3-Methyl-2-oxobutanoic acid <=> [Dihydrolipoyllysine-residue (2-methylpropanoyl)transferase] S-(2-methylpropanoyl)dihydrolipoyllysine. 3-Methyl-2-oxobutanoic acid + Enzyme N6-(lipoyl)lysine <=> [Dihydrolipoyllysine-residue (2-methylpropanoyl)transferase] S-(2-methylpropanoyl)dihydrolipoyllysine + CO2 (R01701, EC 1.2.4.4). Catalysed by 2-oxoisovalerate dehydrogenase E1 component subunit alpha: KSS90_07905; 2-oxoisovalerate dehydrogenase E1 component subunit beta: KSS90_07900.
2-Oxobutanoate <=> 2-(alpha-Hydroxypropyl)thiamine diphosphate. 2-Oxobutanoate + Thiamin diphosphate <=> 2-(alpha-Hydroxypropyl)thiamine diphosphate + CO2 (R10996, EC 1.2.4.4). Catalysed by 2-oxoisovalerate dehydrogenase E1 component subunit alpha: KSS90_07905; 2-oxoisovalerate dehydrogenase E1 component subunit beta: KSS90_07900.
2-(alpha-Hydroxypropyl)thiamine diphosphate <=> Enzyme N6-(S-propyldihydrolipoyl)lysine. 2-(alpha-Hydroxypropyl)thiamine diphosphate + Enzyme N6-(lipoyl)lysine <=> Enzyme N6-(S-propyldihydrolipoyl)lysine + Thiamin diphosphate (R10997, EC 1.2.4.4). Catalysed by 2-oxoisovalerate dehydrogenase E1 component subunit alpha: KSS90_07905; 2-oxoisovalerate dehydrogenase E1 component subunit beta: KSS90_07900.
(S)-3-Methyl-2-oxopentanoic acid <=> L-Isoleucine. L-Isoleucine + NAD+ + H2O <=> (S)-3-Methyl-2-oxopentanoic acid + Ammonia + NADH + H+ (R02196, EC 1.4.1.9). Catalysed by leucine dehydrogenase: KSS90_21670.
(S)-3-Methyl-2-oxopentanoic acid <=> [Dihydrolipoyllysine-residue (2-methylpropanoyl)transferase] S-(2-methylbutanoyl)dihydrolipoyllysine. (S)-3-Methyl-2-oxopentanoic acid + Enzyme N6-(lipoyl)lysine <=> [Dihydrolipoyllysine-residue (2-methylpropanoyl)transferase] S-(2-methylbutanoyl)dihydrolipoyllysine + CO2 (R04225, EC 1.2.4.4). Catalysed by 2-oxoisovalerate dehydrogenase E1 component subunit alpha: KSS90_07905; 2-oxoisovalerate dehydrogenase E1 component subunit beta: KSS90_07900.
(S)-2-Methylbutanoyl-CoA <=> [Dihydrolipoyllysine-residue (2-methylpropanoyl)transferase] S-(2-methylbutanoyl)dihydrolipoyllysine. (S)-2-Methylbutanoyl-CoA + Enzyme N6-(dihydrolipoyl)lysine <=> CoA + [Dihydrolipoyllysine-residue (2-methylpropanoyl)transferase] S-(2-methylbutanoyl)dihydrolipoyllysine (R03174, EC 2.3.1.168). Catalysed by 2-oxoisovalerate dehydrogenase E2 component (dihydrolipoyl transacylase): KSS90_07895.
D-Fructose <=> D-Fructose 6-phosphate. ATP + D-Fructose <=> ADP + D-Fructose 6-phosphate (R00760, EC 2.7.1.4). Catalysed by fructokinase: KSS90_10905.
D-Fructose 1-phosphate <=> Glycerone phosphate. D-Fructose 1-phosphate <=> Glycerone phosphate + D-Glyceraldehyde (R02568, EC 4.1.2.13). Catalysed by fructose-bisphosphate aldolase, class II: fba.
D-Fructose 1-phosphate <=> D-Fructose 1,6-bisphosphate. ATP + D-Fructose 1-phosphate <=> ADP + D-Fructose 1,6-bisphosphate (R13203, EC 2.7.1.56). Catalysed by 1-phosphofructokinase: pfkB (KSS90_21580).
D-Fructose <=> D-Fructose 1-phosphate. Protein N(pi)-phospho-L-histidine + D-Fructose <=> Protein histidine + D-Fructose 1-phosphate (R03232, EC 2.7.1.202). Catalysed by fructose PTS system EIIBC or EIIC component: KSS90_21575.
beta-D-Glucose <=> beta-D-Glucose 6-phosphate. ATP + beta-D-Glucose <=> ADP + beta-D-Glucose 6-phosphate (R01600, EC 2.7.1.2). Catalysed by glucokinase: KSS90_05535.
CTP <=> CMP. CTP + H2O <=> CMP + Diphosphate (R00515, EC 3.6.1.9, 3.6.1.-). Catalysed by nucleoside triphosphate diphosphatase: mazG; nucleoside triphosphate pyrophosphatase: KSS90_05210.
CMP <=> Cytosine. CMP + H2O <=> Cytosine + D-Ribose 5-phosphate (R00510, EC 3.2.2.10). Catalysed by pyrimidine/purine-5'-nucleotide nucleosidase: ppnN.
CMP <=> Cytidine. CMP + H2O <=> Cytidine + Orthophosphate (R00511, EC 3.1.3.5). Catalysed by 5'-nucleotidase: KSS90_11445; 5'/3'-nucleotidase: surE.
Uracil <=> Cytosine. Cytosine + H2O <=> Uracil + Ammonia (R00974, EC 3.5.4.1). Catalysed by cytosine/creatinine deaminase: KSS90_11820.
Cytidine <=> Cytosine. Cytidine + Orthophosphate <=> Cytosine + alpha-D-Ribose 1-phosphate (R02296, EC 2.4.2.2). Catalysed by purine/pyrimidine-nucleoside phosphorylase: KSS90_08610.
CDP <=> CMP. ATP + CMP <=> ADP + CDP (R00512, EC 2.7.4.25). Catalysed by CMP/dCMP kinase: cmk (KSS90_19145).
dCTP <=> dUTP. dCTP + H2O <=> dUTP + Ammonia (R02325, EC 3.5.4.13). Catalysed by dCTP deaminase: dcd (KSS90_20045).
dUDP <=> dUMP. ATP + dUMP <=> ADP + dUDP (R02098, EC 2.7.4.9). Catalysed by dTMP kinase: tmk.
L-Serine <=> Dehydroalanine. L-Serine <=> Dehydroalanine + H2O (R00590, EC 4.3.1.17). Catalysed by L-serine dehydratase: KSS90_01600, KSS90_05450, KSS90_13865; L-serine/L-threonine ammonia-lyase: KSS90_11085.
L-Serine <=> 5,10-Methylenetetrahydromethanopterin. L-Serine + 5,6,7,8-Tetrahydromethanopterin <=> 5,10-Methylenetetrahydromethanopterin + Glycine + H2O (R09099, EC 2.1.2.1). Catalysed by glycine hydroxymethyltransferase: KSS90_01750, KSS90_04050.
D-Glycerate <=> 2-Hydroxy-3-oxopropanoate. D-Glycerate + NAD+ <=> 2-Hydroxy-3-oxopropanoate + NADH + H+ (R01745, EC 1.1.1.60). Catalysed by 2-hydroxy-3-oxopropionate reductase: KSS90_08295.
D-Glycerate <=> 2-Hydroxy-3-oxopropanoate. D-Glycerate + NADP+ <=> 2-Hydroxy-3-oxopropanoate + NADPH + H+ (R01747, EC 1.1.1.60). Catalysed by 2-hydroxy-3-oxopropionate reductase: KSS90_08295.
Chitin <=> N-Acetyl-D-glucosamine. Chitin + H2O <=> N-Acetyl-D-glucosamine + Chitin (R01206, EC 3.2.1.14). Catalysed by chitinase: KSS90_10700.
N-Acetyl-D-glucosamine <=> N-Acetyl-alpha-D-glucosamine 1-phosphate. N-Acetyl-D-glucosamine + ATP <=> N-Acetyl-alpha-D-glucosamine 1-phosphate + ADP (R08968, EC 2.7.1.162, 2.7.1.-). Catalysed by N-acetylmuramate 1-kinase: KSS90_02195.
Chitin <=> Chitobiose. Chitin + H2O <=> Chitobiose + Chitin (R02334, EC 3.2.1.14). Catalysed by chitinase: KSS90_10700.
Chitobiose <=> N-Acetyl-D-glucosamine. Chitobiose + H2O <=> 2 N-Acetyl-D-glucosamine (R00022, EC 3.2.1.52). Catalysed by beta-N-acetylhexosaminidase: nagZ (KSS90_17630).
Uroporphyrinogen I <=> Coproporphyrinogen I. Uroporphyrinogen I <=> Coproporphyrinogen I + 4 CO2 (R04972, EC 4.1.1.37). Catalysed by uroporphyrinogen decarboxylase: hemE.
Protoporphyrin <=> Magnesium protoporphyrin. ATP + Protoporphyrin + Magnesium cation + H2O <=> ADP + Orthophosphate + Magnesium protoporphyrin + 2 H+ (R03877, EC 6.6.1.1). Catalysed by magnesium chelatase subunit I: KSS90_14690.
Heme <=> Heme O. Heme + H2O + trans,trans-Farnesyl diphosphate <=> Heme O + Diphosphate (R07411, EC 2.5.1.141). Catalysed by heme o synthase: cyoE (KSS90_00310), cyoE (KSS90_21455).
Heme O <=> Heme A. Heme O + H2O + 2 Acceptor <=> Heme A + 2 Reduced acceptor (R07412, EC 1.17.99.9). Catalysed by heme a synthase: KSS90_00305.
Hydroxyproline <=> L-1-Pyrroline-3-hydroxy-5-carboxylate. Hydroxyproline + NAD+ <=> L-1-Pyrroline-3-hydroxy-5-carboxylate + NADH + H+ (R03291, EC 1.5.1.2). Catalysed by pyrroline-5-carboxylate reductase: KSS90_23855.
Hydroxyproline <=> L-1-Pyrroline-3-hydroxy-5-carboxylate. Hydroxyproline + NADP+ <=> L-1-Pyrroline-3-hydroxy-5-carboxylate + NADPH + H+ (R03293, EC 1.5.1.2). Catalysed by pyrroline-5-carboxylate reductase: KSS90_23855.
alpha-D-Ribose 1-phosphate <=> D-Ribose 5-phosphate (R01057, EC 5.4.2.2). Catalysed by phosphoglucomutase: pgm; phosphomannomutase / phosphoglucomutase: KSS90_24890.
UMP <=> UTP. UTP + H2O <=> UMP + Diphosphate (R00662, EC 3.6.1.9, 3.6.1.-). Catalysed by nucleoside triphosphate diphosphatase: mazG; nucleoside triphosphate pyrophosphatase: KSS90_05210; UTP pyrophosphatase: KSS90_23140.
UMP <=> Uridine. UMP + H2O <=> Uridine + Orthophosphate (R00963, EC 3.1.3.5). Catalysed by 5'-nucleotidase: KSS90_11445; 5'/3'-nucleotidase: surE.
UMP <=> Uracil. UMP + Diphosphate <=> Uracil + 5-Phospho-alpha-D-ribose 1-diphosphate (R00966, EC 2.4.2.9). Catalysed by uracil phosphoribosyltransferase: upp (KSS90_04480); pyrimidine operon attenuation protein / uracil phosphoribosyltransferase: pyrR (KSS90_23350).
UMP <=> Uracil. UMP + H2O <=> Uracil + D-Ribose 5-phosphate (R12955, EC 3.2.2.10). Catalysed by pyrimidine/purine-5'-nucleotide nucleosidase: ppnN.
Riboflavin <=> FMN. FMN + H2O <=> Riboflavin + Orthophosphate (R00548, EC 3.1.3.102). Catalysed by FMN hydrolase / 5-amino-6-(5-phospho-D-ribitylamino)uracil phosphatase: KSS90_00685.
Thiamin diphosphate <=> Thiamin monophosphate. Thiamin diphosphate + H2O <=> Thiamin monophosphate + Orthophosphate (R00615, EC 3.6.1.-). Catalysed by ribosome biogenesis GTPase / thiamine phosphate phosphatase: rsgA.
Thiamin diphosphate <=> Thiamin triphosphate. Thiamin diphosphate + ADP <=> Thiamin triphosphate + AMP (R11319, EC 2.7.4.3). Catalysed by adenylate kinase: adk.
1-Phosphatidyl-D-myo-inositol <=> Inositol 1-phosphate. 1-Phosphatidyl-D-myo-inositol + H2O <=> Inositol 1-phosphate + 1,2-Diacyl-sn-glycerol (R03332, EC 4.6.1.13). Catalysed by 1-phosphatidylinositol phosphodiesterase: KSS90_20670.
Inositol 1-phosphate <=> myo-Inositol. Inositol 1-phosphate + H2O <=> myo-Inositol + Orthophosphate (R01185, EC 3.1.3.25). Catalysed by myo-inositol-1(or 4)-monophosphatase: KSS90_04895.
Triacylated phosphatidyl-myo-inositol dimannoside <=> Triacylated phosphatidyl-myo-inositol trimannoside. GDP-D-mannose + Triacylated phosphatidyl-myo-inositol dimannoside <=> GDP + Triacylated phosphatidyl-myo-inositol trimannoside (R11994, EC 2.4.1.-). Catalysed by alpha-1,6-mannosyltransferase: KSS90_20790.
Menaquinone <=> Menaquinol. Menaquinone + H+ + NADH <=> Menaquinol + NAD+ (R02964, EC 1.6.5.2). Catalysed by NAD(P)H dehydrogenase (quinone): KSS90_16205; NAD(P)H dehydrogenase (quinone): wrbA (KSS90_19390).
4-Hydroxybenzoate <=> 3,4-Dihydroxybenzoate. 4-Hydroxybenzoate + Oxygen + NADPH + H+ <=> 3,4-Dihydroxybenzoate + NADP+ + H2O (R01298, EC 1.14.13.2). Catalysed by p-hydroxybenzoate 3-monooxygenase: pobA (KSS90_11290).
2-Polyprenyl-6-methoxyphenol <=> 2-Polyprenyl-6-methoxy-1,4-benzoquinone. 2-Polyprenyl-6-methoxyphenol + Oxygen <=> 2-Polyprenyl-6-methoxy-1,4-benzoquinone + H2O (R08773, EC 1.14.13.-). Catalysed by 2-octaprenyl-6-methoxyphenol hydroxylase: ubiH.
2-Polyprenyl-6-methoxy-1,4-benzoquinone <=> 2-Polyprenyl-3-methyl-6-methoxy-1,4-benzoquinone. 2-Polyprenyl-6-methoxy-1,4-benzoquinone + S-Adenosyl-L-methionine <=> 2-Polyprenyl-3-methyl-6-methoxy-1,4-benzoquinone + S-Adenosyl-L-homocysteine (R08774). Catalysed by demethylmenaquinone methyltransferase / 2-methoxy-6-polyprenyl-1,4-benzoquinol methylase: ubiE.
